Cardiolipin Biosynthesis CL(i-12:0/i-13:0/16:0/a-21:0) (SMP0380896)

Organism: Homo sapiens
Category: Metabolite Pathway / Metabolic

Description:
Cardiolipin (CL) is an important component of the inner mitochondrial membrane where it constitutes about 20% of the total lipid composition. It is essential for the optimal function of numerous enzymes that are involved in mitochondrial energy metabolism (Wikipedia). Cardiolipin biosynthesis occurs mainly in the mitochondria, but there also exists an alternative synthesis route for CDP-diacylglycerol that takes place in the endoplasmic reticulum. This second route may supplement this pathway. All membrane-localized enzymes are coloured dark green in the image. First, dihydroxyacetone phosphate (or glycerone phosphate) from glycolysis is used by the cytosolic enzyme glycerol-3-phosphate dehydrogenase [NAD(+)] to synthesize sn-glycerol 3-phosphate. Second, the mitochondrial outer membrane enzyme glycerol-3-phosphate acyltransferase esterifies an acyl-group to the sn-1 position of sn-glycerol 3-phosphate to form 1-acyl-sn-glycerol 3-phosphate (lysophosphatidic acid or LPA). Third, the enzyme 1-acyl-sn-glycerol-3-phosphate acyltransferase converts LPA into phosphatidic acid (PA or 1,2-diacyl-sn-glycerol 3-phosphate) by esterifying an acyl-group to the sn-2 position of the glycerol backbone. PA is then transferred to the inner mitochondrial membrane to continue cardiolipin synthesis. Fourth, magnesium-dependent phosphatidate cytidylyltransferase catalyzes the conversion of PA into CDP-diacylglycerol. Fifth, CDP-diacylglycerol--glycerol-3-phosphate 3-phosphatidyltransferase synthesizes phosphatidylglycerophosphate (PGP). Sixth, phosphatidylglycerophosphatase and protein-tyrosine phosphatase dephosphorylates PGP to form phosphatidylglycerol (PG). Last, cardiolipin synthase catalyzes the synthesis of cardiolipin by transferring a phosphatidyl group from a second CDP-diacylglycerol to PG. It requires a divalent metal cation cofactor.

Proteins:
Glycerol-3-phosphate dehydrogenase [NAD(+)], cytoplasmic (GPD1, P21695); 1-Acyl-sn-glycerol-3-phosphate acyltransferase epsilon (AGPAT5, Q9NUQ2); Phosphatidate cytidylyltransferase 2 (CDS2, O95674); CDP-diacylglycerol--glycerol-3-phosphate 3-phosphatidyltransferase, mitochondrial (PGS1, Q32NB8); Phosphatidylglycerophosphatase and protein-tyrosine phosphatase 1 (PTPMT1, Q8WUK0); Cardiolipin synthase (CRLS1, Q9UJA2); Glycerol-3-phosphate acyltransferase

Genes in the diagram:
GPAM

Metabolites:
CDP-DG(i-12:0/i-13:0); Coenzyme A; Cytidine monophosphate; Cytidine triphosphate; Dihydroxyacetone phosphate; Glycerol 3-phosphate; Hydrogen Ion; Isododecanoyl-CoA; Isotridecanoyl-CoA; LysoPA(i-12:0/0:0); NAD; NADH; PA(i-12:0/i-13:0); PG(16:0/16:0); PGP(i-12:0/i-13:0); Phosphate; Pyrophosphate; Water

Reactions among these elements:
1. Dihydroxyacetone phosphate + NADH => Glycerol 3-phosphate + NAD; catalysed by Glycerol-3-phosphate dehydrogenase [NAD(+)], cytoplasmic (GPD1)
2. Isododecanoyl-CoA + Glycerol 3-phosphate => Coenzyme A + LysoPA(i-12:0/0:0); catalysed by Glycerol-3-phosphate acyltransferase (GPAM)
3. LysoPA(i-12:0/0:0) + Isotridecanoyl-CoA => PA(i-12:0/i-13:0) + Coenzyme A; catalysed by 1-Acyl-sn-glycerol-3-phosphate acyltransferase epsilon (AGPAT5)
4. Cytidine triphosphate + PA(i-12:0/i-13:0) => Pyrophosphate + CDP-DG(i-12:0/i-13:0); catalysed by Phosphatidate cytidylyltransferase 2 (CDS2)
5. CDP-DG(i-12:0/i-13:0) + Glycerol 3-phosphate => PGP(i-12:0/i-13:0) + Cytidine monophosphate; catalysed by CDP-diacylglycerol--glycerol-3-phosphate 3-phosphatidyltransferase, mitochondrial (PGS1)

References:
PMID 16678169, PMID 21173190, PMID 22409430, PMID 18238778, PMID 24549054, PMID 7772607, PMID 14702039, PMID 17974005